Glycosphingolipid metabolism in Homo sapiens
Subsystem of iPSC_DA (opencobra/cobratoolbox), a genome-scale metabolic model of Homo sapiens. It holds 22 reactions and 32 genes.

1. Re2675C2 (RE2675C2)
   Oxygen + H+ + NADPH + Dihydroceramide -> 2 H2O + NADP+ + N-Acylsphingosine  (cytosol)

2. N-Acylsphingosine Galactosyltransferase (RE2677C)
   Uridine-5'-Diphosphate-D-Galactose + N-Acylsphingosine -> H+ + Uridine Diphosphate + D-Galactosyl-N-Acylsphingosine  (cytosol)

3. Beta-N-Acetylhexosaminidase (HMR_0807)
   H2O + Globoside -> Trihexosyl Ceramide + N-Acetyl-D-Galactosamine  (cytosol)
   Genes: HEXB or HEXD or HEXA

4. (N-Acetylneuraminyl)-Galactosylglucosylceramide N-Acetylgalactosaminyltransferase (HMR_0815)
   Galactosyl Glucosyl Ceramide + Uridine-5'-Diphosphate-N-Acetyl-D-Galactosamine -> H+ + Uridine Diphosphate + Gibberellin A2  (cytosol)
   Genes: B4GALNT1

5. Lactosylceramide Alpha-2, 3-Sialyltransferase (HMR_0849)
   Cytidine-5'-Monophosphate-N-Acetyl-Beta-Neuraminate + Gibberellin A2 -> H+ + Cytidine 5?-Monophosphate + N-Acetyl-Beta-D-Galactosaminyl-(1->4)-[Alpha-N-Acetylneuraminosyl-(2->3)]-Beta-D-Galactosyl-Beta-D-Glucosyl-(1<->1)-Ceramide Anion  (cytosol)
   Genes: ST6GALNAC2 or ST3GAL5

6. Beta-N-Acetylhexosaminidase (HMR_0828)
   H2O + N-Acetyl-Beta-D-Galactosaminyl-(1->4)-[Alpha-N-Acetylneuraminosyl-(2->3)]-Beta-D-Galactosyl-Beta-D-Glucosyl-(1<->1)-Ceramide Anion -> N-Acetyl-D-Galactosamine + Alpha-N-Acetylneuraminosyl-(2->3)-Beta-D-Galactosyl-(1->4)-Beta-D-Glucosylceramide  (cytosol)
   Genes: HEXB or HEXD or HEXA

7. Alpha-N-Acetylneuraminate Alpha-2, 8-Sialyltransferase (HMR_0841)
   Cytidine-5'-Monophosphate-N-Acetyl-Beta-Neuraminate + Alpha-N-Acetylneuraminosyl-(2->3)-Beta-D-Galactosyl-(1->4)-Beta-D-Glucosylceramide -> H+ + Cytidine 5?-Monophosphate + Gd3  (cytosol)
   Genes: ST8SIA1

8. Beta-Galactoside Alpha-2, 3-Sialyltransferase (HMR_0817)
   Cytidine-5'-Monophosphate-N-Acetyl-Beta-Neuraminate + Gibberellin A1 -> H+ + Cytidine 5?-Monophosphate + Gm1B  (cytosol)
   Genes: ST3GAL1 or ST3GAL4 or ST3GAL2

9. HMR 0823 (HMR_0823)
   Cytidine-5'-Monophosphate-N-Acetyl-Beta-Neuraminate + Gm1B -> H+ + Cytidine 5?-Monophosphate + N-Acetylneuraminosyl-D-Galactosyl-N-Acetyl-D-Galactosaminyl-(N-Acetylneuraminosyl)-D-Galactosyl-D-Glucosylceramide Dianion  (cytosol)
   Genes: ST6GALNAC5 or ST6GALNAC4 or ST6GALNAC6 or ST6GALNAC3

10. Lactosylceramide 1, 3-N-Acetyl-Beta-D-Glucosaminyltransferase (HMR_0859)
   Galactosyl Glucosyl Ceramide + Uridine-5'-Diphosphate-N-Acetyl-Alpha-D-Glucosamine -> H+ + Uridine Diphosphate + Lactotriaosylceramide  (cytosol)
   Genes: B3GNT5

11. HMR 0875 (HMR_0875)
   Uridine-5'-Diphosphate-D-Galactose + Lactotriaosylceramide -> H+ + Uridine Diphosphate + Paragloboside  (cytosol)
   Genes: B4GALT1 or B4GALT2 or B4GALT4 or B4GALT3

12. N-Acetyllactosaminide Beta-1, 3-N-Acetylglucosaminyltransferase (HMR_0889)
   Uridine-5'-Diphosphate-N-Acetyl-Alpha-D-Glucosamine + Paragloboside -> H+ + Uridine Diphosphate + N-Acetyl-D-Glucosaminyl-1,3-Beta-D-Galactosyl-1,4-N-Acetyl-Beta-D-Glucosaminyl-1,3-Beta-D-Galactosyl-1,4-Beta-D-Glucosylceramide  (cytosol)
   Genes: B3GNT2 or B4GAT1 or B3GNT4 or B3GNT3

13. HMR 0890 (HMR_0890)
   Uridine-5'-Diphosphate-D-Galactose + N-Acetyl-D-Glucosaminyl-1,3-Beta-D-Galactosyl-1,4-N-Acetyl-Beta-D-Glucosaminyl-1,3-Beta-D-Galactosyl-1,4-Beta-D-Glucosylceramide -> H+ + Uridine Diphosphate + Nlc6Cer  (cytosol)
   Genes: B4GALT1 or B4GALT2 or B4GALT4 or B4GALT3

14. HMR 0906 (HMR_0906)
   Uridine-5'-Diphosphate-N-Acetyl-Alpha-D-Glucosamine + Nlc6Cer -> H+ + Uridine Diphosphate + (Gal)3 (Glc)1 (Glcnac)3 (Cer)1  (cytosol)
   Genes: GCNT2

15. HMR 0907 (HMR_0907)
   Uridine-5'-Diphosphate-D-Galactose + (Gal)3 (Glc)1 (Glcnac)3 (Cer)1 -> Uridine Diphosphate + Lactoisooctaosylceramide ((Gal)4 (Glc)1 (GlcNAc)3 (Cer)1)  (cytosol)

16. Galactoside 2-Alpha-L-Fucosyltransferase (HMR_0908)
   Guanosine-5?-Diphosphate-L-Fucose + Lactoisooctaosylceramide ((Gal)4 (Glc)1 (GlcNAc)3 (Cer)1) -> GDP + Monofucosyllactoisooctaosylceramide  (cytosol)
   Genes: FUT1 or FUT2

17. Galactoside 2-Alpha-L-Fucosyltransferase (HMR_0909)
   Guanosine-5?-Diphosphate-L-Fucose + Monofucosyllactoisooctaosylceramide -> GDP + (Gal)4 (Glc)1 (GlcNAc)3 (LFuc)2 (Cer)1  (cytosol)
   Genes: FUT1 or FUT2

18. Sulfatide Sulfohydrolase; (HMR_0790)
   H2O + Galactosylceramidesulfate -> D-Galactosyl-N-Acylsphingosine + Sulfate  (lysosome)
   Genes: ARSD or ARSA or ARSL

19. Galactosylceramide Sulfotransferase (HMR_0792)
   D-Galactosyl-N-Acylsphingosine + 3'-Phosphoadenylyl Sulfate -> Adenosine 3,5-Bismonophosphate + Galactosylceramidesulfate  (lysosome)
   Genes: GAL3ST1

20. Galactosylceramidase (HMR_0793)
   H2O + D-Galactosyl-N-Acylsphingosine -> N-Acylsphingosine + D-Glucose  (lysosome)
   Genes: GALC

21. Globotriaosylceramide 3-Beta-N-Acetylgalactosaminyltransferase (HMR_0806)
   Uridine-5'-Diphosphate-N-Acetyl-D-Galactosamine + Trihexosyl Ceramide -> H+ + Globoside + Uridine Diphosphate  (lysosome)
   Genes: B3GALNT1

22. Beta-N-Acetylhexosaminidase (HMR_0808)
   H2O + Globoside -> N-Acetyl-D-Galactosamine + Trihexosyl Ceramide  (lysosome)
   Genes: HEXB or HEXD or HEXA

Genes: ARSD, ARSA, ARSL, GAL3ST1, GALC, B3GALNT1, HEXB, HEXD, HEXA, B4GALNT1, ST3GAL1, ST3GAL4, ST3GAL2, ST6GALNAC5, ST6GALNAC4, ST6GALNAC6, ST6GALNAC3, ST8SIA1, ST6GALNAC2, ST3GAL5, B3GNT5, B4GALT1, B4GALT2, B4GALT4, B4GALT3, B3GNT2, B4GAT1, B3GNT4, B3GNT3, GCNT2, FUT1, FUT2